One subsystem of Gut microbiome atlas model msp_0473c, a genome-scale metabolic model of [Clostridium] sp. 2789STDY5834874 & sp. 2789STDY5608885 (metagenomic species pangenome msp_0473c): 4 reactions.
The model file names no subsystems; reactions are grouped by the subsystem or pathway that their identifiers have in BiGG, VMH, KEGG or MetaCyc, so a group may be only a fragment of its pathway.

reaction | equation | compartment | EC | gene rule | PMID
Undecaprenyl-diphospho-N-acetylmuramoyl-(N-acetylglucosamine)- | ATP + NH3 + Undecaprenyl-diphospho-N-acetylmuramoyl-(N-acetylglucosamine)-L-alanyl-gamma-D-glutamyl-L-lysyl-D-alanyl-D-alanine -> ADP + Phosphate + H+ + Undecaprenyl-diphospho-N-acetylmuramoyl-(N-acetylglucosamine)-L-alanyl-D-isoglutaminyl-L-lysyl-D-alanyl-D-alanine | cytosol | 6.3.1.2 | - | -
Undecaprenyl-diphosphate phosphohydrolase | H2O + Bactoprenyl diphosphate -> Phosphate + H+ + Undecaprenylphosphate | cytosol | 3.6.1.27 | - | -
UDPMurAc(oyl-L-Ala-D-gamma-Glu-L-Lys-D-Ala-D-Ala):undecaprenyl- | Undecaprenylphosphate + UDP-N-acetylmuramoyl-L-alanyl-D-glutamyl-6-carboxy-L-lysyl-D-alanyl- D-alanine <-> UMP + Undecaprenyl-diphospho-N-acetylmuramoyl-L-alanyl-D-glutamyl-meso-2-6-diaminopimeloyl-D-alanyl-D-alanine | cytosol | 2.7.8.13 | - | -
UDP-N-acetylglucosamine-N-acetylmuramyl-(pentapeptide)pyrophosphoryl-undecaprenol N-acetylglucosamine transferase | UDP-N-acetylglucosamine + Undecaprenyl-diphospho-N-acetylmuramoyl-L-alanyl-D-glutamyl-meso-2-6-diaminopimeloyl-D-alanyl-D-alanine <-> UDP + Undecaprenyl-diphospho-N-acetylmuramoyl--N-acetylglucosamine-L-ala-D-glu-meso-2-6-diaminopimeloyl-D-ala-D-ala | cytosol | 2.4.1.227 | - | -

Subsystem: Peptidoglycan biosynthesis